Pyruvate metabolism - Lactobacillus acidophilus NCFM
KEGG pathway lac00620
Organism: Lactobacillus acidophilus NCFM (Prokaryotes > Bacteria > Bacilli > Lactobacillus)
The steps and any description are KEGG's general ones. This genome's genes are matched to them by orthology.
Class: Metabolism > Carbohydrate metabolism

## Phosphate acetyltransferase-acetate kinase pathway, acetyl-CoA => acetate (module M00579, complete in this genome)
Step 1: Acetyl-CoA <=> Acetyl phosphate. Acetyl-CoA + Orthophosphate <=> CoA + Acetyl phosphate (R00230, EC 2.3.1.8). Catalysed by phosphate acetyltransferase: LBA0704.
Step 2: Acetyl phosphate <=> Acetate. ATP + Acetate <=> ADP + Acetyl phosphate (R00315, EC 2.7.2.1). Catalysed by acetate kinase: ackA (LBA0463), ackB (LBA0741), ackB (LBA1493), ackA (LBA1873).

## Further reactions
- Phosphoenolpyruvate => Oxaloacetate. Orthophosphate + Oxaloacetate <=> H2O + Phosphoenolpyruvate + CO2 (R00345, EC 4.1.1.31). Catalysed by phosphoenolpyruvate carboxylase: LBA1092.
- Phosphoenolpyruvate => Pyruvate. ATP + Pyruvate <=> ADP + Phosphoenolpyruvate (R00200, EC 2.7.1.40). Catalysed by pyruvate kinase: kpyK (LBA0957).
- Pyruvate => Acetyl phosphate. Pyruvate + Orthophosphate + Oxygen <=> Acetyl phosphate + Hydrogen peroxide + CO2 (R00207, EC 1.2.3.3). Catalysed by pyruvate oxidase: poxB (LBA1974).
- Acetyl phosphate => Acetate. Acetyl phosphate + H2O <=> Acetate + Orthophosphate (R00317, EC 3.6.1.7). Catalysed by acylphosphatase: acyP (LBA1522).
- Acetyl-CoA => Acetoacetyl-CoA. 2 Acetyl-CoA <=> CoA + Acetoacetyl-CoA (R00238, EC 2.3.1.9). Catalysed by acetyl-CoA C-acetyltransferase: thil (LBA0626).
- (R)-Lactate <=> Pyruvate. (R)-Lactate + NAD+ <=> Pyruvate + NADH + H+ (R00704, EC 1.1.1.28). Catalysed by D-lactate dehydrogenase: ldhD (LBA0055).
- Oxaloacetate <=> Phosphoenolpyruvate. ATP + Oxaloacetate <=> ADP + Phosphoenolpyruvate + CO2 (R00341, EC 4.1.1.49). Catalysed by phosphoenolpyruvate carboxykinase (ATP): LBA0466.
- Phosphoenolpyruvate => Pyruvate. Nucleoside triphosphate + Pyruvate <=> NDP + Phosphoenolpyruvate (R02320, EC 2.7.1.40). Catalysed by pyruvate kinase: kpyK.
- (S)-Malate <=> Fumarate. (S)-Malate <=> Fumarate + H2O (R01082, EC 4.2.1.2). Catalysed by fumarate hydratase, class II: LBA0907.
- (S)-Malate => (S)-Lactate. (S)-Malate <=> (S)-Lactate + CO2 (R11074, EC 4.1.1.101). Catalysed by malolactic enzyme: LBA1075.
- (S)-Lactate <=> Pyruvate. (S)-Lactate + NAD+ <=> Pyruvate + NADH + H+ (R00703, EC 1.1.1.27). Catalysed by L-lactate dehydrogenase: LBA0271, citH (LBA0910), LBA1516.
- Acetaldehyde <=> Acetyl-CoA. Acetaldehyde + CoA + NAD+ <=> Acetyl-CoA + NADH + H+ (R00228, EC 1.2.1.10). Catalysed by acetaldehyde dehydrogenase / alcohol dehydrogenase: adhE (LBA0461).
- Ethanol <=> Acetaldehyde. Ethanol + NAD+ <=> Acetaldehyde + NADH + H+ (R00754, EC 1.1.1.1). Catalysed by acetaldehyde dehydrogenase / alcohol dehydrogenase: adhE.

## Modules complete in this genome
- Phosphate acetyltransferase-acetate kinase pathway, acetyl-CoA => acetate (M00579)
